One subsystem of S65_minglc_871_04-11-2021 (andreas-wagner-uzh/community-assembly-2022), a genome-scale metabolic model of an organism or community that the file does not name: 3 reactions.
The model file names no subsystems; reactions are grouped by the subsystem or pathway that their identifiers have in BiGG, VMH, KEGG or MetaCyc, so a group may be only a fragment of its pathway.

- H2O + Nicotinate ribonucleotide ⇌ Phosphate + Nicotinate D-ribonucleoside in the cytosol. Nicotinate D-ribonucleotide phosphohydrolase, no gene assigned.
- NADP + L-Aspartate → NADPH + H+ + iasp in the cytosol. L-aspartate:NADP+ oxidoreductase (deaminating), no gene assigned.
- H2O + H+ + Nicotinamide ribonucleotide → Phosphate + N-Ribosylnicotinamide in the cytosol. Nicotinamide ribonucleotide phosphohydrolase, no gene assigned.

Subsystem: Nicotinate and nicotinamide metabolism